De Novo Triacylglycerol Biosynthesis TG(i-24:0/i-20:0/i-20:0) (PW151724)

Organism: Mus musculus
Category: Metabolic
Propagated by homology from PW044135

Description
A triglyceride (TG, triacylglycerol, TAG, or triacylglyceride) is an ester derived from glycerol and three fatty acids. Triglycerides are the main constituents of body fat in humans and other animals, as well as vegetable fat. They are also present in the blood to enable the bidirectional transference of adipose fat and blood glucose from the liver, and are a major component of human skin oils. (Wikipedia) De novo biosynthesis of triglycerides is also known as the phosphatidic acid pathway, and it is mainly associated with the liver and adipose tissue. All membrane-localized enzymes are coloured dark green in the image. First, dihydroxyacetone phosphate (or glycerone phosphate) from glycolysis is used by the cytosolic enzyme glycerol-3-phosphate dehydrogenase [NAD(+)] to synthesize sn-glycerol 3-phosphate. Second, the mitochondrial outer membrane enzyme glycerol-3-phosphate acyltransferase esterifies an acyl-group to the sn-1 position of sn-glycerol 3-phosphate to form 1-acyl-sn-glycerol 3-phosphate (lysophosphatidic acid or LPA). The next three steps are localized to the endoplasmic reticulum membrane. The enzyme 1-acyl-sn-glycerol-3-phosphate acyltransferase converts LPA into phosphatidic acid (1,2-diacyl-sn-glycerol 3-phosphate) by esterifying an acyl-group to the sn-2 position of the glycerol backbone. Next, magnesium-dependent phosphatidate phosphatase catalyzes the conversion of phosphatidic acid into diacylglycerol. Last, the enzyme diacylglycerol O-acyltransferase synthesizes triacylglycerol from diacylglycerol and a fatty acyl-CoA.

Reactions among these elements
1. Dihydroxyacetone phosphate + NADH => Glycerol 3-phosphate + NAD; enzyme: Glycerol-3-phosphate dehydrogenase [NAD(+)], cytoplasmic (Gpd1)
2. Isotetracosanoyl-CoA + Glycerol 3-phosphate => Coenzyme A + LysoPA(i-24:0/0:0); enzyme: Glycerol-3-phosphate acyltransferase (Gpam)
3. LysoPA(i-24:0/0:0) + Isoeicosanoyl-CoA => Coenzyme A + PA(i-24:0/i-20:0); enzyme: 1-Acyl-sn-glycerol-3-phosphate acyltransferase
4. PA(i-24:0/i-20:0) + Water => DG(i-24:0/i-20:0/0:0) + Phosphate; enzyme: Phosphatidate phosphatase
5. DG(i-24:0/i-20:0/0:0) + Isoeicosanoyl-CoA => TG(i-24:0/i-20:0/i-20:0) + Coenzyme A; enzyme: Diacylglycerol O-acyltransferase

Proteins
Glycerol-3-phosphate dehydrogenase [NAD(+)], cytoplasmic (Gpd1, P13707)

Metabolites
Coenzyme A; DG(i-24:0/i-20:0/0:0); Dihydroxyacetone phosphate; Glycerol 3-phosphate; Hydrogen Ion; Isoeicosanoyl-CoA; Isotetracosanoyl-CoA; LysoPA(i-24:0/0:0); NAD; NADH; PA(i-24:0/i-20:0); Phosphate; TG(i-24:0/i-20:0/i-20:0); Water